One subsystem of 1263010.0 (lanl/friendlyNets), a genome-scale metabolic model of Firmicutes bacterium CAG:227: 5 reactions and 3 genes.
The model file names no subsystems; reactions are grouped by the subsystem or pathway that their identifiers have in BiGG, VMH, KEGG or MetaCyc, so a group may be only a fragment of its pathway.

1. sn-Glycero-3-phosphocholine glycerophosphohydrolase, EC 3.1.4.2, 3.1.4.46
   Glycerophosphocholine + H2O => Choline + H+ + Glycerol-3-phosphate  (cytosol)
   Genes: CDC94642.1 or CDC92599.1

2. sn-Glycerol-3-phosphate:NADP+ 2-oxidoreductase, EC 1.1.1.94
   NADP + Glycerol-3-phosphate <=> NADPH + H+ + Glycerone-phosphate  (cytosol)
   Genes: CDC94269.1

3. sn-Glycerol-3-phosphate:NAD+ 2-oxidoreductase, EC 1.1.1.8, 1.1.1.94
   NAD + Glycerol-3-phosphate <=> NADH + H+ + Glycerone-phosphate  (cytosol)
   Genes: CDC94269.1

4. CDPglycerol phosphoglycerohydrolase, EC 3.6.1.16
   CMP + 2 H+ + Glycerol-3-phosphate => H2O + CDPglycerol  (cytosol)

5. sn-Glycero-3-phosphoethanolamine glycerophosphohydrolase, EC 3.1.4.2, 3.1.4.46
   H2O + Glycerophosphoethanolamine => Aminoethanol + H+ + Glycerol-3-phosphate  (cytosol)
   Genes: CDC94642.1 or CDC92599.1

Genes: CDC94269.1, CDC94642.1, CDC92599.1

Subsystem: Glycerophospholipid metabolism